Cardiolipin Biosynthesis CL(14:0/18:2(9Z,12Z)/22:6(4Z,7Z,10Z,13Z,16Z,19Z)/20:4(5Z,8Z,11Z,14Z)) (SMP0201278)

Organism: Homo sapiens
Category: Metabolic

Description
Cardiolipin (CL) is an important component of the inner mitochondrial membrane where it constitutes about 20% of the total lipid composition. It is essential for the optimal function of numerous enzymes that are involved in mitochondrial energy metabolism (Wikipedia). Cardiolipin biosynthesis occurs mainly in the mitochondria, but there also exists an alternative synthesis route for CDP-diacylglycerol that takes place in the endoplasmic reticulum. This second route may supplement this pathway. All membrane-localized enzymes are coloured dark green in the image. First, dihydroxyacetone phosphate (or glycerone phosphate) from glycolysis is used by the cytosolic enzyme glycerol-3-phosphate dehydrogenase [NAD(+)] to synthesize sn-glycerol 3-phosphate. Second, the mitochondrial outer membrane enzyme glycerol-3-phosphate acyltransferase esterifies an acyl-group to the sn-1 position of sn-glycerol 3-phosphate to form 1-acyl-sn-glycerol 3-phosphate (lysophosphatidic acid or LPA). Third, the enzyme 1-acyl-sn-glycerol-3-phosphate acyltransferase converts LPA into phosphatidic acid (PA or 1,2-diacyl-sn-glycerol 3-phosphate) by esterifying an acyl-group to the sn-2 position of the glycerol backbone. PA is then transferred to the inner mitochondrial membrane to continue cardiolipin synthesis. Fourth, magnesium-dependent phosphatidate cytidylyltransferase catalyzes the conversion of PA into CDP-diacylglycerol. Fifth, CDP-diacylglycerol--glycerol-3-phosphate 3-phosphatidyltransferase synthesizes phosphatidylglycerophosphate (PGP). Sixth, phosphatidylglycerophosphatase and protein-tyrosine phosphatase dephosphorylates PGP to form phosphatidylglycerol (PG). Last, cardiolipin synthase catalyzes the synthesis of cardiolipin by transferring a phosphatidyl group from a second CDP-diacylglycerol to PG. It requires a divalent metal cation cofactor.

References
PMID 16678169, PMID 21173190, PMID 22409430, PMID 18238778, PMID 16460752, PMID 24549054, PMID 7772607, PMID 14702039, PMID 17974005